Path2Models BMID000000141259: Ascorbate and aldarate metabolism
Organism: Alicycliphilus denitrificans (strain DSM 14773 / CIP 107495 / K601)
9 reactions and 18 genes.
The model assigns no subsystems; reactions are grouped by the KEGG pathway of their KEGG reaction, so a group may be only a fragment of its pathway. Arrows are two-way because the pipeline did not curate directions.

- ascorbate + Protein N(pi)-phospho-L-histidine <-> Protein histidine + L-ascorbate-6-phosphate in the intracellular. R07671 (EC 2.7.1.69), encoded by Alide2_0371. KEGG R07671.
- H2O + L-gulono-1,4-lactone <-> H(+) + L-gulonate in the intracellular. L-Gulono-1,4-lactone lactonohydrolase (EC 3.1.1.17, 3.1.1.25), encoded by Alide2_0298. KEGG R02933.
- H2O + 2-dehydro-3-deoxy-D-glucarate(2-) <-> D-glucarate in the intracellular. D-glucarate hydro-lyase (EC 4.2.1.40), encoded by Alide2_2883 or Alide2_2889. KEGG R08056.
- H2O + 5-dehydro-4-deoxy-D-glucarate(2-) <-> D-glucarate in the intracellular. D-Glucarate hydro-lyase (EC 4.2.1.40), encoded by Alide2_2883 or Alide2_2889 or MetaCyc_GHU6_2915_MONOMER or MetaCyc_GHU6_2921_MONOMER. KEGG R02752.
- 3 H(+) + NADH(2-) + D-glucarate <-> D-glucurono-6,3-lactone + 2 H2O + NAD(+) in the intracellular. D-Glucuronolactone:NAD+ oxidoreductase (EC 1.2.1.3), encoded by Alide2_1328 or Alide2_1534 or Alide2_2890 or Alide2_3146 or Alide2_4466. KEGG R02957.
- pyruvate + 2-hydroxy-3-oxopropanoate <-> 5-dehydro-4-deoxy-D-glucarate(2-) in the intracellular. 5-Dehydro-4-deoxy-D-glucarate tartronate-semialdehyde-lyase (EC 4.1.2.20), encoded by MetaCyc_GHU6_1726_MONOMER. KEGG R02754.
- H2O + 5-dehydro-4-deoxy-D-glucarate(2-) <-> D-galactarate in the intracellular. galactarate hydro-lyase (5-dehydro-4-deoxy-D-glucarate-forming) (EC 4.2.1.42), encoded by Alide2_2881 or MetaCyc_GHU6_1728_MONOMER or MetaCyc_GHU6_2913_MONOMER. KEGG R05608.
- H(+) + 5-dehydro-4-deoxy-D-glucarate(2-) <-> CO(2) + H2O + 2,5-dioxopentanoate in the intracellular. 5-Dehydro-4-deoxy-D-glucarate hydro-lyase (decarboxylating) (EC 4.2.1.41), encoded by Alide2_2886 or MetaCyc_GHU6_2918_MONOMER. KEGG R02279.
- H2O + NADP(+) + 2,5-dioxopentanoate <-> 2 H(+) + 2-oxoglutarate + NADPH in the intracellular. 2,5-dioxopentanoate:NADP+ 5-oxidoreductase (EC 1.2.1.-, 1.2.1.26, 1.2.1.3), encoded by Alide2_1328 or Alide2_1534 or Alide2_2890 or Alide2_3146 or Alide2_4466 or MetaCyc_GHU6_3824_MONOMER. KEGG R00264.